# Degradation of aromatic compounds - Legionella lansingensis
KEGG pathway llg01220
Organism: Legionella lansingensis (Prokaryotes > Bacteria > other Gammaproteobacteria > Legionella)
Projected from a reference pathway through KEGG orthologs, so not all of it need apply to this organism.
Class: Pathway map

Microorganisms are known to be capable of degrading diverse chemical substances including man-made chemicals in the environment that are mostly aromatic compounds. This diagram illustrates combination patterns of reaction modules for biodegradation of aromatic compounds, consisting of three main types of ring dihydroxylation modules, followed by meta- or ortho-cleavage modules, together with an optional preprocessing module for converting methyl group to carboxyl group on the aromatic ring.

Reactions
- 4-Hydroxy-2-oxopentanoate => Pyruvate + Acetaldehyde. Acetaldehyde + Pyruvate <=> 4-Hydroxy-2-oxopentanoate (R00750, EC 4.1.3.39). Catalysed by 4-hydroxy 2-oxovalerate aldolase: bphI (44548918_00735).
- 5-Carboxymethyl-2-hydroxymuconate <=> 5-Carboxy-2-oxohept-3-enedioate (R04379, EC 5.3.3.10). Catalysed by 5-carboxymethyl-2-hydroxymuconate isomerase: 44548918_00943.
- 2-Carboxy-2,5-dihydro-5-oxofuran-2-acetate => 2-Oxo-2,3-dihydrofuran-5-acetate. 2-Carboxy-2,5-dihydro-5-oxofuran-2-acetate <=> 2-Oxo-2,3-dihydrofuran-5-acetate + CO2 (R03470, EC 4.1.1.44). Catalysed by 4-carboxymuconolactone decarboxylase: 44548918_02636.
- Phenol => 4-Hydroxybenzoate. 4-Hydroxybenzoate <=> Phenol + CO2 (R01238, EC 4.1.1.61). Catalysed by flavin prenyltransferase: ubiX (44548918_01907).
- 1-Hydroxymethylnaphthalene => 1-Naphthaldehyde. 1-Hydroxymethylnaphthalene + NAD+ <=> 1-Naphthaldehyde + NADH + H+ (R06917, EC 1.1.1.1). Catalysed by alcohol dehydrogenase, propanol-preferring: adhT (44548918_01117).
- (2-Naphthyl)methanol => 2-Naphthaldehyde. (2-Naphthyl)methanol + NAD+ <=> 2-Naphthaldehyde + NADH + H+ (R06927, EC 1.1.1.1). Catalysed by alcohol dehydrogenase, propanol-preferring: adhT.
